formaldehyde assimilation I (serine pathway) in Stanieria cyanosphaera
Subsystem of Stanieria-Cyanosphaera (paromita98/RECONSTRUCTION-OF-GENOME-SCALE-METABOLIC-MODEL), a genome-scale metabolic model of Stanieria cyanosphaera. It holds 10 reactions and 5 genes.

1. D-Glycerate:NAD+ 2-oxidoreductase (rxn01011_c0), EC 1.1.1.81
   NAD + Glycerate <=> H+ + NADH + Hydroxypyruvate  (cytosol)
   Genes: NC_019748_1_2529910_2528933

2. D-Glycerate:NADP+ 2-oxidoreductase (rxn01013_c0), EC 1.1.1.81
   NADP + Glycerate <=> H+ + NADPH + Hydroxypyruvate  (cytosol)
   Genes: NC_019748_1_2529910_2528933

3. 2,3-bisphospho-D-glycerate 2-phosphohydrolase (rxn01104_c0), EC 5.4.2.11, 3.1.3.13
   H2O + DPG => Phosphate + 2 H+ + 3-Phosphoglycerate  (cytosol)

4. 2-Phospho-D-glycerate 2,3-phosphomutase (rxn01106_c0), EC 5.4.2.12
   2-Phospho-D-glycerate <=> 3-Phosphoglycerate  (cytosol)
   Genes: NC_019748_1_3184955_3186481

5. 3-Phospho-D-erythronate hydro-lyase (rxn02936_c0), EC 4.2.1.11
   3-Phospho-D-erythronate <=> H2O + Phosphoenol-4-deoxy-3-tetrulosonate  (cytosol)
   Genes: NC_019748_1_716775_718037

6. ATP:(R)-glycerate 2-phosphotransferase (rxn08647_c0), EC 2.7.1.165
   ATP + Glycerate => H+ + ADP + 2-Phospho-D-glycerate  (cytosol)

7. 2-phospho-D-glycerate hydro-lyase (phosphoenolpyruvate-forming) (rxn00459_c0), EC 4.2.1.11
   2-Phospho-D-glycerate <=> H2O + Phosphoenolpyruvate  (cytosol)
   Genes: NC_019748_1_716775_718037

8. phosphate:oxaloacetate carboxy-lyase (adding phosphate;phosphoenolpyruvate-forming) (rxn00251_c0), EC 4.1.1.31
   H2O + CO2 + Phosphoenolpyruvate => Phosphate + H+ + Oxaloacetate  (cytosol)
   Genes: NC_019748_1_4270648_4273689

9. 5,10-Methylenetetrahydrofolate:glycine hydroxymethyltransferase (rxn00692_c0), EC 2.1.2.1
   H2O + Glycine + 5-10-Methylenetetrahydrofolate <=> L-Serine + Tetrahydrofolate  (cytosol)
   Genes: NC_019748_1_4062012_4060738

10. 5,10-methylenetetrahydromethanopterin:glycine hydroxymethyltransferase (rxn15964_c0), EC 2.1.2.1
   L-Serine + H4MPT => H2O + Glycine + 5,10-Methylenetetrahydromethanopterin  (cytosol)
   Genes: NC_019748_1_4062012_4060738

Genes: NC_019748_1_4270648_4273689, NC_019748_1_716775_718037, NC_019748_1_4062012_4060738, NC_019748_1_2529910_2528933, NC_019748_1_3184955_3186481